Glycine and Serine Metabolism in an organism or community that the file does not name
Subsystem of SRR9222088.asm1 (Gibbons-Lab/2021_microbiome_course_data), a genome-scale metabolic model of an organism or community that the file does not name. It holds 12 reactions and 10 genes.
The model file names no subsystems; reactions are grouped by the subsystem or pathway that their identifiers have in BiGG, VMH, KEGG or MetaCyc, so a group may be only a fragment of its pathway.

1. (S)-alpha-hydroxyglutarate dehydrogenase, EC 1.1.1.272, 1.1.1.399
   (S)-2-Hydroxyglutarate + NAD+ <=> 2-Oxoglutarate + H+ + NADH  (cytosol)
   Genes: k141_94_93

2. Glycerate kinase, EC 2.7.1.165, 2.7.1.31
   ATP + (R)-Glycerate => D-Glycerate 2-phosphate + ADP + H+  (cytosol)
   Genes: k141_153_35

3. Homoserine dehydrogenase  NADH   irreversible, EC 1.1.1.3
   L-Aspartate 4-semialdehyde + H+ + NADH => L-Homoserine + NAD+  (cytosol)
   Genes: k141_241_9

4. Phosphoglycerate dehydrogenase, EC 1.1.1.95
   3-Phospho-D-glycerate + NAD+ => 3-Phosphohydroxypyruvate + H+ + NADH  (cytosol)
   Genes: k141_94_93

5. Phosphoserine transaminase, EC 2.6.1.52
   3-Phosphohydroxypyruvate + L-Glutamate => 2-Oxoglutarate + O-Phospho-L-serine  (cytosol)
   Genes: k141_207_29

6. Phosphoserine phosphatase (L-serine), EC 3.1.3.3
   H2O + O-Phospho-L-serine => Phosphate + L-Serine  (cytosol)
   Genes: k141_258_179

7. Glycine hydroxymethyltransferase, reversible, EC 2.1.2.1
   L-Serine + 5,6,7,8-Tetrahydrofolate <=> Glycine + H2O + 5,10-Methylenetetrahydrofolate  (cytosol)
   Genes: k141_133_24

8. Glycine C-acetyltransferase, EC 2.3.1.29, 2.3.1.37
   Acetyl-CoA + Glycine <=> L-2-Amino-3-oxobutanoate + CoA  (cytosol)

9. L-serine dehydrogenase, EC 1.1.1.276
   NADP+ + L-Serine <=> 2-Aminomalonate semialdehyde + H+ + NADPH  (cytosol)
   Genes: k141_291_8

10. L-serine deaminase, EC 4.3.1.15, 4.3.1.17, 4.3.1.19
   L-Serine => Ammonium + Pyruvate  (cytosol)
   Genes: k141_0_44 or k141_193_15

11. Sarcosine oxidase, EC 1.5.3.1
   H2O + O2 + Sarcosine => Formaldehyde + Glycine + Hydrogen peroxide  (cytosol)
   Genes: k141_193_5

12. D-serine deaminase, EC 4.3.1.18
   D-Serine => Ammonium + Pyruvate  (cytosol)
   Genes: k141_193_15